One subsystem of EMBL GEMs Prevotella brevis ATCC 19188, a genome-scale metabolic model of Prevotella brevis ATCC 19188: 18 reactions and 5 genes.
The model file names no subsystems; reactions are grouped by the subsystem or pathway that their identifiers have in BiGG, VMH, KEGG or MetaCyc, so a group may be only a fragment of its pathway.

1. 3-methylbutanoic acid transport via diffusion (extracellular to periplasm)
   3-Methylbutanoic acid [extracellular space] ⇌ 3-Methylbutanoic acid [periplasm]
   Genes: WP_027455540.1 or WP_027455781.1

2. 3OXOADPt LPAREN ex RPAREN
   3-Oxoadipate [extracellular space] ⇌ 3-Oxoadipate [periplasm]

3. Cromate transport via diffusion (extracellular to periplasm)
   Chromate [extracellular space] ⇌ Chromate [periplasm]
   Genes: WP_027455540.1 or WP_027455781.1

4. Deoxyadenosine transport via diffusion (extracellular to periplasm)
   Deoxyadenosine [extracellular space] ⇌ Deoxyadenosine [periplasm]

5. Deoxycytidine transport via diffusion (extracellular to periplasm)
   Deoxycytidine [extracellular space] ⇌ Deoxycytidine [periplasm]

6. Deoxyuridine transport via diffusion (extracellular to periplasm)
   Deoxyuridine [extracellular space] ⇌ Deoxyuridine [periplasm]

7. Fe-enterobactin transport via ton system (extracellular)
   Fe-enterobactin [extracellular space] + H+ [periplasm] → H+ [cytosol] + Fe-enterobactin [periplasm]

8. Guanine transport via diffusion (extracellular to periplasm)
   Guanine [extracellular space] ⇌ Guanine [periplasm]
   Genes: WP_027455540.1 or WP_027455781.1

9. 4-hydroxyphenylacetate transport via diffusion (extracellular to periplasm)
   4-Hydroxyphenylacetate [extracellular space] ⇌ 4-Hydroxyphenylacetate [periplasm]

10. Inosine transport via diffusion (extracellular to periplasm)
   Inosine [extracellular space] ⇌ Inosine [periplasm]

11. KDO(2)-lipid IV A transport via vector (periplasm to extracellular)
   KDO(2)-lipid IV(A) [periplasm] → KDO(2)-lipid IV(A) [extracellular space]

12. Protoheme transport irreversible out via diffusion (periplasm to extracellular)
   Protoheme [periplasm] → Protoheme [extracellular space]

13. Salmochelin S4 Fe III transport via ton system extracellular
   H+ [periplasm] + Salmochelin-S4-Fe-III [extracellular space] → H+ [cytosol] + Salmochelin-S4-Fe-III [periplasm]

14. Toluene  outer membrane porin transport
   Toluene [extracellular space] ⇌ Toluene [periplasm]
   Genes: WP_027455540.1 or WP_027455781.1

15. Novobiocin transport via diffusion (extracellular to periplasm)
   Novobiocin [extracellular space] ⇌ Novobiocin [periplasm]
   Genes: none (spontaneous)

16. Novobiocin transport via TolC system
   H+ [periplasm] + Novobiocin [periplasm] → H+ [cytosol] + Novobiocin [extracellular space]
   Genes: WP_027449912.1 and WP_027454457.1 and WP_027455000.1

17. Rifampin transport via diffusion (extracellular to periplasm)
   Rifampin [extracellular space] ⇌ Rifampin [periplasm]
   Genes: none (spontaneous)

18. Rifampin transport via TolC system
   H+ [periplasm] + Rifampin [periplasm] → H+ [cytosol] + Rifampin [extracellular space]
   Genes: WP_027449912.1 and WP_027454457.1 and WP_027455000.1

Genes: WP_027455540.1, WP_027455781.1, WP_027449912.1, WP_027454457.1, WP_027455000.1

Subsystem: Transport, Outer Membrane